Alternate Carbon and Nitrogen source, D Amino acids Metabolism in an organism or community that the file does not name
Subsystem of SRR9220541.asm1 (Gibbons-Lab/2021_microbiome_course_data), a genome-scale metabolic model of an organism or community that the file does not name. It holds 9 reactions and 2 genes.
The model file names no subsystems; reactions are grouped by the subsystem or pathway that their identifiers have in BiGG, VMH, KEGG or MetaCyc, so a group may be only a fragment of its pathway.

reaction | equation | compartment | EC | gene rule | PMID
D Amino acid dehydrogenase  val D | FAD + H2O + D Valine + 2 H+ => 3-Methyl-2-oxobutanoate + FADH2 + Ammonium | cytosol | - | k141_44_21 | -
D Amino acid dehydrogenase  arg D | D-Arginine + FAD + H2O => 2-Oxoarginine + FADH2 + Ammonium | cytosol | - | k141_44_21 | -
D Amino acid dehydrogenase  orn D | FAD + H2O + D-Ornithine => 5-Amino-2-oxopentanoate + FADH2 + Ammonium | cytosol | - | k141_44_21 | -
D Amino acid dehydrogenase  pro D | FAD + D-Proline => 1-Pyrroline-2-carboxylate + FADH2 | cytosol | - | k141_44_21 | -
Delta1 piperideine 2 carboxylate reductase | 1-Pyrroline-2-carboxylate + 2 H+ + NADPH => NADP+ + L-Proline | cytosol | - | - | -
D Amino acid dehydrogenase  ser D | FAD + H2O + D-Serine => FADH2 + Hydroxypyruvate + Ammonium | cytosol | - | k141_44_21 | -
Cysteine racemase | L-Cysteine <=> D-Cysteine | cytosol | - | k141_112_20 | -
Methionine racemase | L-Methionine <=> D-Methionine | cytosol | - | k141_112_20 | -
D Amino acid dehydrogenase  D met | FAD + H2O + D-Methionine => 2-keto-4-methylthiobutyrate + FADH2 + Ammonium | cytosol | - | k141_44_21 | -

Genes: k141_44_21, k141_112_20